Aliivibrio_sp_A21_bc65_testmultiplegenomes (TheMEMOLab/SalmonMicrobialGenomeAtlas_SMGA): Pyrimidine catabolism
Organism: an organism or community that the file does not name
13 reactions and 12 genes.

1. ATP:2-deoxy-5-hydroxymethylcytidine-5-diphosphate phosphotransferase
   2-Deoxy-5-hydroxymethylcytidine-5-diphosphate + ATP <=> 2-Deoxy-5-hydroxymethylcytidine-5-triphosphate + ADP  (cytosol)
   Genes: Aliivibrio_sp._A21_bc65__testmultiplegenomes.RAST.CDS.1544

2. Cytosine Deaminase, EC 3.5.4.1
   cytosine + H2O + H+ => Ammonium + uracil  (cytosol)
   Genes: Aliivibrio_sp._A21_bc65__testmultiplegenomes.RAST.CDS.1640

3. Pyrimidine-Nucleoside Phosphorylase (Uracil), EC 2.4.2.2, 2.4.2.3
   phosphate + Uridine <=> alpha-D-Ribose 1-phosphate + uracil  (cytosol)
   Genes: Aliivibrio_sp._A21_bc65__testmultiplegenomes.RAST.CDS.540

4. dCMP deaminase irreversible
   dCMP + H2O + H+ => dUMP + Ammonium  (cytosol)
   Genes: Aliivibrio_sp._A21_bc65__testmultiplegenomes.RAST.CDS.3550

5. 5-Nucleotidase (dUMP), EC 3.1.3.5, 3.1.3.89
   dUMP + H2O => Deoxyuridine + phosphate  (cytosol)
   Genes: Aliivibrio_sp._A21_bc65__testmultiplegenomes.RAST.CDS.2742 or Aliivibrio_sp._A21_bc65__testmultiplegenomes.RAST.CDS.2742 or (Aliivibrio_sp._A21_bc65__testmultiplegenomes.RAST.CDS.1375 or Aliivibrio_sp._A21_bc65__testmultiplegenomes.RAST.CDS.552 or Aliivibrio_sp._A21_bc65__testmultiplegenomes.RAST.CDS.2957) or (Aliivibrio_sp._A21_bc65__testmultiplegenomes.RAST.CDS.2197 or Aliivibrio_sp._A21_bc65__testmultiplegenomes.RAST.CDS.2742)

6. 5-Methylcytosine aminohydrolase
   5-Methylcytosine + H2O + H+ => Ammonium + Thymine  (cytosol)
   Genes: Aliivibrio_sp._A21_bc65__testmultiplegenomes.RAST.CDS.1640

7. Thymidine Phosphorylase, EC 2.4.2.2, 2.4.2.4
   phosphate + Thymidine <=> 2-Deoxy-D-ribose 1-phosphate + Thymine  (cytosol)
   Genes: Aliivibrio_sp._A21_bc65__testmultiplegenomes.RAST.CDS.1650

8. 5-Nucleotidase (UMP), EC 3.1.3.5
   H2O + UMP => phosphate + Uridine  (cytosol)
   Genes: (Aliivibrio_sp._A21_bc65__testmultiplegenomes.RAST.CDS.2197 or Aliivibrio_sp._A21_bc65__testmultiplegenomes.RAST.CDS.2742) or (Aliivibrio_sp._A21_bc65__testmultiplegenomes.RAST.CDS.2957 or Aliivibrio_sp._A21_bc65__testmultiplegenomes.RAST.CDS.552 or Aliivibrio_sp._A21_bc65__testmultiplegenomes.RAST.CDS.1375) or Aliivibrio_sp._A21_bc65__testmultiplegenomes.RAST.CDS.2742

9. 5-Nucleotidase (dCMP), EC 3.1.3.5, 3.1.3.89
   dCMP + H2O => Deoxycytidine + phosphate  (cytosol)
   Genes: Aliivibrio_sp._A21_bc65__testmultiplegenomes.RAST.CDS.2742 or (Aliivibrio_sp._A21_bc65__testmultiplegenomes.RAST.CDS.1375 or Aliivibrio_sp._A21_bc65__testmultiplegenomes.RAST.CDS.2957 or Aliivibrio_sp._A21_bc65__testmultiplegenomes.RAST.CDS.552) or (Aliivibrio_sp._A21_bc65__testmultiplegenomes.RAST.CDS.2197 or Aliivibrio_sp._A21_bc65__testmultiplegenomes.RAST.CDS.2742)

10. Deoxycytidine Deaminase, EC 3.5.4.5
   Deoxycytidine + H2O + H+ => Deoxyuridine + Ammonium  (cytosol)
   Genes: Aliivibrio_sp._A21_bc65__testmultiplegenomes.RAST.CDS.577 or Aliivibrio_sp._A21_bc65__testmultiplegenomes.RAST.CDS.576

11. 5-Nucleotidase (CMP), EC 3.1.3.5, 3.1.3.91
   CMP + H2O => Cytidine + phosphate  (cytosol)
   Genes: (Aliivibrio_sp._A21_bc65__testmultiplegenomes.RAST.CDS.2197 or Aliivibrio_sp._A21_bc65__testmultiplegenomes.RAST.CDS.2742) or (Aliivibrio_sp._A21_bc65__testmultiplegenomes.RAST.CDS.1375 or Aliivibrio_sp._A21_bc65__testmultiplegenomes.RAST.CDS.2957 or Aliivibrio_sp._A21_bc65__testmultiplegenomes.RAST.CDS.552) or Aliivibrio_sp._A21_bc65__testmultiplegenomes.RAST.CDS.2742

12. Cytidine Deaminase, EC 3.5.4.5
   Cytidine + H2O + H+ => Ammonium + Uridine  (cytosol)
   Genes: Aliivibrio_sp._A21_bc65__testmultiplegenomes.RAST.CDS.577 or Aliivibrio_sp._A21_bc65__testmultiplegenomes.RAST.CDS.576

13. 5-Nucleotidase (dTMP), EC 3.1.3.35, 3.1.3.5, 3.1.3.89
   dTMP + H2O => phosphate + Thymidine  (cytosol)
   Genes: (Aliivibrio_sp._A21_bc65__testmultiplegenomes.RAST.CDS.2742 or Aliivibrio_sp._A21_bc65__testmultiplegenomes.RAST.CDS.2197) or (Aliivibrio_sp._A21_bc65__testmultiplegenomes.RAST.CDS.1375 or Aliivibrio_sp._A21_bc65__testmultiplegenomes.RAST.CDS.2957 or Aliivibrio_sp._A21_bc65__testmultiplegenomes.RAST.CDS.552) or Aliivibrio_sp._A21_bc65__testmultiplegenomes.RAST.CDS.2742